Cysteine and methionine metabolism in Saccharomyces cerevisiae S288C
Subsystem of The Consensus Genome-Scale Metabolic Model of Yeast (hongzhonglu/digital_cell_course), a genome-scale metabolic model of Saccharomyces cerevisiae S288C. It holds 17 reactions and 18 genes.

1. 5'-methylthioadenosine phosphorylase (r_0075), EC 2.4.2.28
   5'-S-methyl-5'-thioadenosine + phosphate => adenine + S-methyl-5-thio-alpha-D-ribose 1-phosphate  (cytoplasm)
   Genes: MEU1
   Evidence: PMID 14506228

2. 5-methylthioribose-1-phosphate isomerase (r_0087)
   S-methyl-5-thio-alpha-D-ribose 1-phosphate <=> S-methyl-5-thio-D-ribulose 1-phosphate  (cytoplasm)
   Genes: MRI1
   Evidence: PMID 14506228

3. 5-methylthio-5-deoxy-D-ribulose 1-phosphate dehydratase (r_0086)
   S-methyl-5-thio-D-ribulose 1-phosphate => 5-(methylsulfanyl)-2,3-dioxopentyl phosphate + H2O  (cytoplasm)
   Genes: MDE1
   Evidence: PMID 14506228
   Note: MetaNetX ID curated (PR #220)

4. 2,3-diketo-5-methylthio-1-phosphopentane degradation reaction (r_0013), EC 1.13.11.54, 3.1.3.77
   5-(methylsulfanyl)-2,3-dioxopentyl phosphate + 3 H2O => 4-methylthio-2-oxobutanoate + formate + 6 H+ + phosphate  (cytoplasm)
   Genes: UTR4 and ADI1
   Evidence: PMID 14506228

5. 2-keto-4-methylthiobutyrate transamination (r_0026)
   4-methylthio-2-oxobutanoate + L-glutamate => 2-oxoglutarate + L-methionine  (cytoplasm)
   Genes: BAT1 or BAT2 or ARO8 or ARO9
   Evidence: PMID 14506228

6. 2-aminobutanoate:2-oxoglutarate aminotransferase (r_4355), EC 2.6.1.42
   2-oxobutanoate + L-glutamate <=> 2-oxoglutarate + 2-aminobutanoate  (cytoplasm)
   Note: added after the Biolog update (PR #149); 2-aminobutanoate_N Source

7. methionine adenosyltransferase (r_0726), EC 2.5.1.6
   ATP + H2O + L-methionine => diphosphate + phosphate + S-adenosyl-L-methionine  (cytoplasm)
   Genes: SAM2 or SAM1
   Evidence: PMID 194884

8. N-Acyl-Aliphatic-L-Amino Acid Amidohydrolase (r_4397), EC 3.5.1.14
   H2O + N(alpha)-acetyl-L-methionine <=> acetate + L-methionine  (cytoplasm)
   Note: added after the Biolog update (PR #149); N(alpha)-acetyl-L-methionine_S Source

9. adenosylhomocysteinase (r_0144), EC 3.3.1.1
   H2O + S-adenosyl-L-homocysteine => adenosine + L-homocysteine  (cytoplasm)
   Genes: SAH1
   Evidence: PMID 15556636

10. methionine synthase (r_0727), EC 2.1.1.14
   5-methyltetrahydrofolate + L-homocysteine => L-methionine + THF  (cytoplasm)
   Genes: MET6
   Evidence: PMID 16083849
   Note: model.S(601,584) curated (PR #222)

11. 3-Sulfino-L-alanine 4-carboxy-lyase (r_4374), EC 3.13.1.-
   H2O + 3-sulfino-L-alanine => H+ + L-alanine + sulphite  (cytoplasm)
   Note: added after the Biolog update (PR #149); rhea:28278;3-sulfino-L-alanine_S Source | model.S(601,3735) curated (PR #222)

12. Amino-Acid N-Acetyltransferase (r_4380)
   CoA + H+ + N-acetyl-L-cysteine <=> acetyl-CoA + L-cysteine  (cytoplasm)
   Note: added after the Biolog update (PR #149); bigg:RE2223M;N-acetyl-L-cysteine_S Source

13. homoserine O-trans-acetylase (r_0549), EC 2.3.1.31
   acetyl-CoA + L-homoserine => CoA + O-acetyl-L-homoserine  (cytoplasm)
   Genes: MET2
   Evidence: PMID 16232856

14. O-acetylhomoserine (thiol)-lyase (r_0813), EC 2.5.1.47, 2.5.1.49
   hydrogen sulfide + O-acetyl-L-homoserine => acetate + L-homocysteine  (cytoplasm)
   Genes: MET17
   Evidence: PMID 15042590
   Note: model.S(601,655) curated (PR #222)

15. O-succinylhomoserine lyase (L-cysteine) (r_0815), EC 4.4.1.1
   L-cysteine + O-succinyl-L-homoserine <=> H+ + L-cystathionine + succinate  (cytoplasm)
   Genes: HSU1 or YML082W or CYS3
   Evidence: PMID 8511969

16. cystathionine g-lyase (r_0310), EC 4.4.1.1
   H2O + L-cystathionine => 2-oxobutanoate + ammonium + L-cysteine  (cytoplasm)
   Genes: CYS3
   Evidence: PMID 1577698

17. L-cysteate bisulfite-lyase (deaminating) (r_4411), EC 4.4.1.25
   H2O + L-cysteate => ammonium + H+ + pyruvate + sulphite  (cytoplasm)
   Note: added after the Biolog update (PR #149); rhea:13441;L-cysteate_S Source | model.S(601,3772) curated (PR #222)